Ecoli2011-iJO1366 (ankueken/network_reduction_by_balanced_complexes): Murein Recycling
Organism: an organism or community that the file does not name
37 reactions.
The model file names no subsystems; reactions are grouped by the subsystem or pathway that their identifiers have in BiGG, VMH, KEGG or MetaCyc, so a group may be only a fragment of its pathway.

- D-Alanyl-D-alanine + H2O → 2 ala-D in the cytosol. D-alanine-D-alanine dipeptidase (EC 3.4.13.22), no gene assigned.
- H2O + Two disacharide linked murein units, tetrapeptide corsslinked tetrapeptide (A2pm->D-ala) (middle of chain) → Two linked disacharide tetrapeptide murein units (uncrosslinked, middle of chain) in the periplasm. Murein D,D-endopeptidase (murein4px4p) (periplasm), no gene assigned.
- Two linked disacharide tetrapeptide murein units (uncrosslinked, middle of chain) → 2 N-Acetyl-D-glucosamine(anhydrous)N-Acetylmuramyl-tetrapeptide in the periplasm. Murein lytic transglycosylase (murein4p4p) (periplasm), no gene assigned.
- N-Acetyl-D-glucosamine(anhydrous)N-Acetylmuramyl-tetrapeptide + H2O → L-alanine-D-glutamate-meso-2,6-diaminoheptanedioate-D-alanine + N-Acetyl-D-glucosamine(anhydrous)N-Acetylmuramic acid in the periplasm. N-Acetyl-D-glucosamine(anhydrous)N-Acetylmuramyl-tetrapeptide amidase (periplasm), no gene assigned.
- L-alanine-D-glutamate-meso-2,6-diaminoheptanedioate-D-alanine + H2O → L-alanine-D-glutamate-meso-2,6-diaminoheptanedioate + ala-D in the periplasm. Tetrapeptide L,D-carboxypeptidase (periplasm), no gene assigned.
- ATP C10H12N5O13P3 [cytosol] + H2O [cytosol] + L-alanine-D-glutamate-meso-2,6-diaminoheptanedioate [periplasm] → L-alanine-D-glutamate-meso-2,6-diaminoheptanedioate [cytosol] + ADP C10H12N5O10P2 [cytosol] + H+ [cytosol] + Phosphate [cytosol]. Tripeptide (LalaDgluMdap) transport via ABC system (periplasm), no gene assigned.
- L-alanine-D-glutamate-meso-2,6-diaminoheptanedioate + H2O → Meso-2,6-Diaminoheptanedioate + L-alanine-D-glutamate in the cytosol. L-alanyl-gamma-D-glutamyl-meso-diaminopimelate hydrolase, no gene assigned.
- L-alanine-D-glutamate → L-alanine-L-glutamate in the cytosol. L-alanyl-gamma-glutamate epimerase (EC 5.1.1.20), no gene assigned.
- L-alanine-L-glutamate + H2O → ala-L + glu-L in the cytosol. L-alanyl-gamma-L-glutamate peptidase (EC 3.4.13.18), no gene assigned.
- L-alanine-L-glutamate → L-alanine-D-glutamate in the cytosol. L-alanyl-gamma-glutamate epimerase (EC 5.1.1.20), no gene assigned.
- L-alanine-D-glutamate-meso-2,6-diaminoheptanedioate + ATP C10H12N5O13P3 + UDP-N-acetylmuramate → ADP C10H12N5O10P2 + H+ + Phosphate + UDP-N-acetylmuramoyl-L-alanyl-D-gamma-glutamyl-meso-2,6-diaminopimelate in the cytosol. UDP-N-acetylmuramate:L-alanyl-gamma-D-glutamyl-meso-diaminopimelate ligase, no gene assigned.
- ATP C10H12N5O13P3 [cytosol] + H2O [cytosol] + L-alanine-D-glutamate-meso-2,6-diaminoheptanedioate-D-alanine [periplasm] → L-alanine-D-glutamate-meso-2,6-diaminoheptanedioate-D-alanine [cytosol] + ADP C10H12N5O10P2 [cytosol] + H+ [cytosol] + Phosphate [cytosol]. Tetrapeptide (LalaDgluMdapDala) transport via ABC system (periplasm), no gene assigned.
- L-alanine-D-glutamate-meso-2,6-diaminoheptanedioate-D-alanine + H2O → L-alanine-D-glutamate-meso-2,6-diaminoheptanedioate + ala-D in the cytosol. Tetrapeptide L,D-carboxypeptidase, no gene assigned.
- L-alanine-D-glutamate-meso-2,6-diaminoheptanedioate-D-alanine + ATP C10H12N5O13P3 + UDP-N-acetylmuramate → ADP C10H12N5O10P2 + H+ + Phosphate + UDP-N-acetylmuramoyl-L-alanyl-D-gamma-glutamyl-meso-2,6-diaminopimelate-D-alanine in the cytosol. UDP-N-acetylmuramate:L-alanyl-gamma-D-glutamyl-meso-diaminopimelate-D-alanine ligase, no gene assigned.
- H2O + UDP-N-acetylmuramoyl-L-alanyl-D-gamma-glutamyl-meso-2,6-diaminopimelate-D-alanine → ala-D + UDP-N-acetylmuramoyl-L-alanyl-D-gamma-glutamyl-meso-2,6-diaminopimelate in the cytosol. UDP-N-acetylmuramoyl-L-alanyl-D-gamma-glutamyl-meso-2,6-diaminopimelate-D-alanine L,D-carboxypeptidase, no gene assigned.
- N-Acetyl-D-glucosamine(anhydrous)N-Acetylmuramic acid [periplasm] + H+ [periplasm] → N-Acetyl-D-glucosamine(anhydrous)N-Acetylmuramic acid [cytosol] + H+ [cytosol]. GlcNAc-anhMurNAc transport in via proton symport (periplasm), no gene assigned.
- N-Acetyl-D-glucosamine(anhydrous)N-Acetylmuramic acid + H2O → N-Acetyl-D-glucosamine + 1,6-anhydrous-N-Acetylmuramate in the cytosol. N-Acetyl-D-glucosamine(anhydrous)N-Acetylmuramyl beta -1,4-N-acetylglucosaminidase, no gene assigned.
- N-Acetyl-D-glucosamine + ATP C10H12N5O13P3 → N-Acetyl-D-glucosamine 6-phosphate + ADP C10H12N5O10P2 + H+ in the cytosol. N-acetylglucosamine kinase (EC 2.7.1.59), no gene assigned.
- 1,6-anhydrous-N-Acetylmuramate + ATP C10H12N5O13P3 + H2O → N-acetylmuramate 6-phosphate + ADP C10H12N5O10P2 + H+ in the cytosol. 1,6-anhydrous-N-Acetylmuramate kinase, no gene assigned.
- N-Acetyl-D-glucosamine(anhydrous)N-Acetylmuramyl-tetrapeptide + H2O → ala-D + N-Acetyl-D-glucosamine(anhydrous)N-Acetylmuramyl-tripeptide in the periplasm. N-Acetyl-D-glucosamine(anhydrous)N-Acetylmuramyl-tetrapeptide L,D-carboxypeptidase (periplasmic), no gene assigned.
- N-Acetyl-D-glucosamine(anhydrous)N-Acetylmuramyl-tripeptide + H2O → L-alanine-D-glutamate-meso-2,6-diaminoheptanedioate + N-Acetyl-D-glucosamine(anhydrous)N-Acetylmuramic acid in the periplasm. N-Acetyl-D-glucosamine(anhydrous)N-Acetylmuramyl-tripeptide amidase (periplasm), no gene assigned.
- N-Acetyl-D-glucosamine(anhydrous)N-Acetylmuramyl-tripeptide [periplasm] + H+ [periplasm] → N-Acetyl-D-glucosamine(anhydrous)N-Acetylmuramyl-tripeptide [cytosol] + H+ [cytosol]. GlcNAc-anhMurNAc tripeptide transport in via proton symport (periplasm), no gene assigned.
- N-Acetyl-D-glucosamine(anhydrous)N-Acetylmuramyl-tripeptide + H2O → L-alanine-D-glutamate-meso-2,6-diaminoheptanedioate + N-Acetyl-D-glucosamine(anhydrous)N-Acetylmuramic acid in the cytosol. N-Acetyl-D-glucosamine(anhydrous)N-Acetylmuramyl-tripeptide amidase, no gene assigned.
- N-Acetyl-D-glucosamine(anhydrous)N-Acetylmuramyl-tripeptide + H2O → N-Acetyl-D-glucosamine + 1,6-anhydrous-N-Acetylmuramyl-tripeptide in the cytosol. N-Acetyl-D-glucosamine(anhydrous)N-Acetylmuramyl-tripeptide beta -1,4-N-acetylglucosaminidase, no gene assigned.
- 1,6-anhydrous-N-Acetylmuramyl-tripeptide + H2O → L-alanine-D-glutamate-meso-2,6-diaminoheptanedioate + 1,6-anhydrous-N-Acetylmuramate in the cytosol. Anhydrous-N-Acetylmuramyl-tripeptide amidase, no gene assigned.
- N-Acetyl-D-glucosamine(anhydrous)N-Acetylmuramyl-tetrapeptide [periplasm] + H+ [periplasm] → N-Acetyl-D-glucosamine(anhydrous)N-Acetylmuramyl-tetrapeptide [cytosol] + H+ [cytosol]. GlcNAc-anhMurNAc tetrapeptide transport in via proton symport (periplasm), no gene assigned.
- N-Acetyl-D-glucosamine(anhydrous)N-Acetylmuramyl-tetrapeptide + H2O → L-alanine-D-glutamate-meso-2,6-diaminoheptanedioate-D-alanine + N-Acetyl-D-glucosamine(anhydrous)N-Acetylmuramic acid in the cytosol. N-Acetyl-D-glucosamine(anhydrous)N-Acetylmuramyl-tetrapeptide amidase, no gene assigned.
- N-Acetyl-D-glucosamine(anhydrous)N-Acetylmuramyl-tetrapeptide + H2O → ala-D + N-Acetyl-D-glucosamine(anhydrous)N-Acetylmuramyl-tripeptide in the cytosol. N-Acetyl-D-glucosamine(anhydrous)N-Acetylmuramyl-tetrapeptide L,D-carboxypeptidase, no gene assigned.
- N-Acetyl-D-glucosamine(anhydrous)N-Acetylmuramyl-tetrapeptide + H2O → N-Acetyl-D-glucosamine + 1,6-anhydrous-N-Acetylmuramyl-tetrapeptide in the cytosol. N-Acetyl-D-glucosamine(anhydrous)N-Acetylmuramyl-tetrapeptide beta -1,4-N-acetylglucosaminidase, no gene assigned.
- 1,6-anhydrous-N-Acetylmuramyl-tetrapeptide + H2O → L-alanine-D-glutamate-meso-2,6-diaminoheptanedioate-D-alanine + 1,6-anhydrous-N-Acetylmuramate in the cytosol. Anhydrous-N-Acetylmuramyl-tetrapeptide amidase, no gene assigned.
- 1,6-anhydrous-N-Acetylmuramyl-tetrapeptide + H2O → ala-D + 1,6-anhydrous-N-Acetylmuramyl-tripeptide in the cytosol. Anhydrous-N-Acetylmuramyl-tetrapeptide L,D-carboxypeptidase, no gene assigned.
- H2O + Two disacharide linked murein units, tripeptide crosslinked tetrapeptide (A2pm->D-ala) (middle of chain) → Two linked disacharide tetrapeptide and tripeptide murein units (uncrosslinked, middle of chain) in the periplasm. Murein D,D-endopeptidase (murein3px4p) (periplasm), no gene assigned.
- Two linked disacharide tetrapeptide and tripeptide murein units (uncrosslinked, middle of chain) → N-Acetyl-D-glucosamine(anhydrous)N-Acetylmuramyl-tripeptide + N-Acetyl-D-glucosamine(anhydrous)N-Acetylmuramyl-tetrapeptide in the periplasm. Murein lytic transglycosylase (murein4p3p) (periplasm), no gene assigned.
- H2O + Two disacharide linked murein units, pentapeptide crosslinked tetrapeptide (A2pm->D-ala) (middle of chain) → Two linked disacharide pentapeptide and tetrapeptide murein units (uncrosslinked, middle of chain) in the periplasm. Murein D,D-endopeptidase (murein5px4p) (periplasm), no gene assigned.
- H2O + Two disacharide linked murein units, tripeptide crosslinked tripeptide (A2pm->A2pm) (middle of chain) → Two linked disacharide tripeptide murein units (uncrosslinked, middle of chain) in the periplasm. Murein L,D-endopeptidase (murein3px3p) (periplasm), no gene assigned.
- Two linked disacharide tripeptide murein units (uncrosslinked, middle of chain) → 2 N-Acetyl-D-glucosamine(anhydrous)N-Acetylmuramyl-tripeptide in the periplasm. Murein lytic transglycosylase (murein3p3p) (periplasm), no gene assigned.
- H2O + Two disacharide linked murein units, pentapeptide corsslinked tripeptide (A2pm->A2pm) (middle of chain) → Two linked disacharide pentapeptide and tripeptide murein units (uncrosslinked, middle of chain) in the periplasm. Murein L,D-endopeptidase (murein5px3p) (periplasm), no gene assigned.